The Consensus Genome-Scale Metabolic Model of Yeast (hongzhonglu/digital_cell_course): genome-scale metabolic model of Saccharomyces cerevisiae S288C
File BY4741_Stressed_1784042160_C50_BY16.xml in the GitHub repository hongzhonglu/digital_cell_course.

The model has 2769 reactions, 2342 metabolites and 770 genes. Metabolites by compartment: cytoplasm 762, extracellular 277, endoplasmic reticulum membrane 239, mitochondrion 205, lipid particle 145, mitochondrial membrane 145, cell envelope 94, endoplasmic reticulum 94, vacuolar membrane 86, nucleus 78, Golgi membrane 70, Golgi 59, peroxisome 47, vacuole 41.

Subsystems (reactions, genes):
- Glycerophospholipid metabolism: 334, 21
- Exchange reaction: 273, 0
- Transport [c, e]: 196, 88
- SLIME reaction: 188, 0
- Inositol phosphate metabolism: 139, 18
- Transport [c, m]: 110, 26
- Sphingoglycolipid metabolism: 90, 4
- Transport [erm, lp]: 78, 0
- Transport [c, erm]: 72, 3
- Glycerolipid metabolism: 63, 21
- Purine metabolism: 57, 35
- Transport [ce, erm]: 52, 1
- Transport [c, n]: 49, 0
- Transport [c, v]: 43, 14
- Pyrimidine metabolism: 40, 27
- Transport [er, g]: 40, 0
- Transport [erm, vm]: 40, 0
- Transport [c, lp]: 34, 0
- Transport [erm, gm]: 32, 2
- Transport [c, p]: 30, 2
- Transport [c, ce]: 30, 5
- Transport [erm, mm]: 30, 0
- Terpenoid backbone biosynthesis: 29, 12
- Transport [c, er]: 27, 3
- Glycolysis / gluconeogenesis: 26, 42
- Glycine, serine and threonine metabolism: 26, 21
- Fatty acid biosynthesis: 25, 11
- tRNA metabolism: 25, 28
- Arginine and proline metabolism: 23, 13
- Phenylalanine, tyrosine and tryptophan biosynthesis: 21, 14
- Biosynthesis of unsaturated fatty acids: 20, 4
- Cysteine and methionine metabolism: 19, 22
- Steroid biosynthesis: 19, 14
- Valine, leucine and isoleucine metabolism: 17, 10
- Fatty acid ester pathway: 16, 20
- Tryptophan metabolism: 14, 12
- Nicotinate and nicotinamide metabolism: 14, 17
- Pentose phosphate pathway: 14, 20
- Glutathione metabolism: 14, 21
- Transport [c, mm]: 14, 0
- Pyruvate metabolism: 13, 15
- Transport [c, g]: 13, 2
- Transport [c, vm]: 13, 0
- Histidine metabolism: 12, 9
- Sulfur metabolism: 12, 11
- Alternate carbon metabolism: 12, 6
- Thiamine metabolism: 12, 7
- Starch and sucrose metabolism: 11, 24
- Complex alcohol metabolism: 11, 12
- Folate biosynthesis: 11, 9
- Porphyrin and chlorophyll metabolism: 11, 19
- Citrate cycle (TCA cycle): 11, 20
- Riboflavin metabolism: 10, 8
- Pantothenate and coa biosynthesis: 10, 10
- Alanine, aspartate and glutamate metabolism: 10, 12
- Arginine biosynthesis: 10, 8
- Tyrosine metabolism: 10, 7
- Oxidative phosphorylation: 10, 53
- Sphingolipid metabolism: 10, 5
- Dipeptidases: 10, 2
- Lysine metabolism: 9, 13
- Growth: 9, 0
- N-glycan biosynthesis: 8, 18
- Glyoxylate and dicarboxylate metabolism: 8, 4
- Transport [erm, n]: 8, 0
- Transport [vm, gm]: 8, 0
- Transport [vm, ce]: 8, 0
- Vitamin b6 metabolism: 7, 3
- Phenylalanine metabolism: 7, 11
- Pentose and glucuronate interconversions: 7, 3
- Fructose and mannose metabolism: 7, 7
- Butanoate metabolism: 6, 5
- Nitrogen metabolism: 6, 2
- Transport [c, gm]: 6, 0
- Transport [m, mm]: 6, 3
- Methylglyoxal metabolism: 6, 6
- Galactose metabolism: 5, 2
- Transport [erm, er]: 5, 1
- Transport [p, m]: 5, 0
- Phosphatidylinositol signaling system: 4, 1
- Beta-alanine metabolism: 4, 3
- Amino sugar and nucleotide sugar metabolism: 4, 6
- Ubiquinone and other terpenoid-quinone biosynthesis: 3, 0
- One carbon pool by folate: 3, 3
- C5-branched dibasic acid metabolism: 2, 0
- Superoxide metabolism: 2, 2
- Lipoic acid metabolism: 2, 1
- Ascorbate and aldarate metabolism: 2, 1
- Taurine and hypotaurine metabolism: 2, 0
- Biotin metabolism: 1, 0
- Fatty acid degradation: 1, 1
- Propanoate metabolism: 1, 0
- Transport [m, v]: 1, 2
- Insect hormone biosynthesis: 1, 1

Biomass reaction biomass pseudoreaction: 55.3 ATP + 55.3 H2O + lipid + protein + carbohydrate + RNA + DNA + cofactor + ion => 55.3 ADP + biomass + 55.3 H+ + 55.3 phosphate